A KEGG organism pathway
Organism: Paracoccus contaminans (Prokaryotes > Bacteria > Alphaproteobacteria > Paracoccus) (part 1 of 2)
Derived from the reference map by orthology, which does not show that the pathway is active here.

Reaction sequence 1:
(1) Pyruvate <=> (S)-2-Acetolactate. (S)-2-Acetolactate + CO2 <=> 2 Pyruvate (R00226, EC 2.2.1.6). Catalysed by acetolactate synthase I/II/III large subunit: B0A89_03050, B0A89_11345; acetolactate synthase I/III small subunit: B0A89_11335.
(2) (S)-2-Acetolactate <=> 3-Hydroxy-3-methyl-2-oxobutanoic acid (R05071, EC 1.1.1.86). Catalysed by ketol-acid reductoisomerase: B0A89_07115.
(3) 3-Hydroxy-3-methyl-2-oxobutanoic acid <=> (R)-2,3-Dihydroxy-3-methylbutanoate. (R)-2,3-Dihydroxy-3-methylbutanoate + NADP+ <=> 3-Hydroxy-3-methyl-2-oxobutanoic acid + NADPH + H+ (R04440, EC 1.1.1.86). Catalysed by ketol-acid reductoisomerase: B0A89_07115.
- Alternative to steps 2-3: (S)-2-Acetolactate => (R)-2,3-Dihydroxy-3-methylbutanoate. (R)-2,3-Dihydroxy-3-methylbutanoate + NADP+ <=> (S)-2-Acetolactate + NADPH + H+ (R04439, EC 1.1.1.86). Catalysed by ketol-acid reductoisomerase: B0A89_07115.
(4) (R)-2,3-Dihydroxy-3-methylbutanoate <=> 3-Methyl-2-oxobutanoic acid. (R)-2,3-Dihydroxy-3-methylbutanoate <=> 3-Methyl-2-oxobutanoic acid + H2O (R04441, EC 4.2.1.9). Catalysed by dihydroxy-acid dehydratase: B0A89_03115.
(5) 3-Methyl-2-oxobutanoic acid <=> L-Valine. L-Valine + 2-Oxoglutarate <=> 3-Methyl-2-oxobutanoic acid + L-Glutamate (R01214, EC 2.6.1.42). Catalysed by branched-chain amino acid aminotransferase: B0A89_03575.
(6) New starting compound: 2-Oxobutanoate <=> (S)-2-Aceto-2-hydroxybutanoate. Pyruvate + 2-Oxobutanoate <=> (S)-2-Aceto-2-hydroxybutanoate + CO2 (R08648, EC 2.2.1.6). Catalysed by acetolactate synthase I/II/III large subunit: B0A89_03050, B0A89_11345; acetolactate synthase I/III small subunit: B0A89_11335.
(7) (S)-2-Aceto-2-hydroxybutanoate <=> (R)-3-Hydroxy-3-methyl-2-oxopentanoate (R05069, EC 1.1.1.86). Catalysed by ketol-acid reductoisomerase: B0A89_07115.
(8) (R)-3-Hydroxy-3-methyl-2-oxopentanoate <=> (R)-2,3-Dihydroxy-3-methylpentanoate. (R)-2,3-Dihydroxy-3-methylpentanoate + NADP+ <=> (R)-3-Hydroxy-3-methyl-2-oxopentanoate + NADPH + H+ (R05068, EC 1.1.1.86). Catalysed by ketol-acid reductoisomerase: B0A89_07115.
(9) (R)-2,3-Dihydroxy-3-methylpentanoate <=> (S)-3-Methyl-2-oxopentanoic acid. (R)-2,3-Dihydroxy-3-methylpentanoate <=> (S)-3-Methyl-2-oxopentanoic acid + H2O (R05070, EC 4.2.1.9). Catalysed by dihydroxy-acid dehydratase: B0A89_03115.
(10) (S)-3-Methyl-2-oxopentanoic acid <=> L-Isoleucine. L-Isoleucine + 2-Oxoglutarate <=> (S)-3-Methyl-2-oxopentanoic acid + L-Glutamate (R02199, EC 2.6.1.42). Catalysed by branched-chain amino acid aminotransferase: B0A89_03575.

Reaction sequence 2:
(1) Phosphoenolpyruvate + D-Erythrose 4-phosphate <=> 2-Dehydro-3-deoxy-D-arabino-heptonate 7-phosphate. Phosphoenolpyruvate + D-Erythrose 4-phosphate + H2O <=> 2-Dehydro-3-deoxy-D-arabino-heptonate 7-phosphate + Orthophosphate (R01826, EC 2.5.1.54). Catalysed by 3-deoxy-7-phosphoheptulonate synthase: B0A89_12195.
(2) 2-Dehydro-3-deoxy-D-arabino-heptonate 7-phosphate <=> 3-Dehydroquinate. 2-Dehydro-3-deoxy-D-arabino-heptonate 7-phosphate <=> 3-Dehydroquinate + Orthophosphate (R03083, EC 4.2.3.4). Catalysed by 3-dehydroquinate synthase: B0A89_13820.
(3) 3-Dehydroquinate <=> 3-Dehydroshikimate. 3-Dehydroquinate <=> 3-Dehydroshikimate + H2O (R03084, EC 4.2.1.10). Catalysed by 3-dehydroquinate dehydratase II: B0A89_01495.
(4) 3-Dehydroshikimate <=> Shikimate. Shikimate + NADP+ <=> 3-Dehydroshikimate + NADPH + H+ (R02413, EC 1.1.1.25). Catalysed by shikimate dehydrogenase: B0A89_05750.
(5) Shikimate <=> Shikimate 3-phosphate. ATP + Shikimate <=> ADP + Shikimate 3-phosphate (R02412, EC 2.7.1.71). Catalysed by shikimate kinase: B0A89_13825.
(6) Shikimate 3-phosphate <=> 5-O-(1-Carboxyvinyl)-3-phosphoshikimate. Phosphoenolpyruvate + Shikimate 3-phosphate <=> Orthophosphate + 5-O-(1-Carboxyvinyl)-3-phosphoshikimate (R03460, EC 2.5.1.19). Catalysed by 3-phosphoshikimate 1-carboxyvinyltransferase: B0A89_09895.
(7) 5-O-(1-Carboxyvinyl)-3-phosphoshikimate <=> Chorismate. 5-O-(1-Carboxyvinyl)-3-phosphoshikimate <=> Chorismate + Orthophosphate (R01714, EC 4.2.3.5). Catalysed by chorismate synthase: B0A89_09485.

Reaction sequence 3:
(1) Chorismate <=> Anthranilate. Chorismate + Ammonia <=> Anthranilate + Pyruvate + H2O (R00985, EC 4.1.3.27). Catalysed by anthranilate synthase component I: B0A89_01120; anthranilate synthase component II: B0A89_01140. Alternatively: Chorismate + L-Glutamine <=> Anthranilate + Pyruvate + L-Glutamate (R00986, EC 4.1.3.27). Catalysed by anthranilate synthase component I: B0A89_01120; anthranilate synthase component II: B0A89_01140.
(2) Anthranilate <=> N-(5-Phospho-D-ribosyl)anthranilate. N-(5-Phospho-D-ribosyl)anthranilate + Diphosphate <=> Anthranilate + 5-Phospho-alpha-D-ribose 1-diphosphate (R01073, EC 2.4.2.18). Catalysed by anthranilate phosphoribosyltransferase: B0A89_01145.
(3) N-(5-Phospho-D-ribosyl)anthranilate <=> 1-(2-Carboxyphenylamino)-1-deoxy-D-ribulose 5-phosphate (R03509, EC 5.3.1.24). Catalysed by phosphoribosylanthranilate isomerase: B0A89_00510.
(4) 1-(2-Carboxyphenylamino)-1-deoxy-D-ribulose 5-phosphate <=> Indoleglycerol phosphate. 1-(2-Carboxyphenylamino)-1-deoxy-D-ribulose 5-phosphate <=> Indoleglycerol phosphate + CO2 + H2O (R03508, EC 4.1.1.48). Catalysed by indole-3-glycerol phosphate synthase: B0A89_01155.
(5) Indoleglycerol phosphate <=> L-Tryptophan. L-Serine + Indoleglycerol phosphate <=> L-Tryptophan + D-Glyceraldehyde 3-phosphate + H2O (R02722, EC 4.2.1.20). Catalysed by tryptophan synthase alpha chain: B0A89_12250; tryptophan synthase beta chain: B0A89_00515.

Reaction sequence 4:
(1) 3-Methyl-2-oxobutanoic acid + Acetyl-CoA <=> alpha-Isopropylmalate. alpha-Isopropylmalate + CoA <=> Acetyl-CoA + 3-Methyl-2-oxobutanoic acid + H2O (R01213, EC 2.3.3.13). Catalysed by 2-isopropylmalate synthase: B0A89_00670, B0A89_00870.
(2) alpha-Isopropylmalate <=> (2R,3S)-3-Isopropylmalate. alpha-Isopropylmalate <=> 2-Isopropylmaleate + H2O (R03968, EC 4.2.1.33). Catalysed by 3-isopropylmalate/(R)-2-methylmalate dehydratase large subunit: B0A89_07260; 3-isopropylmalate/(R)-2-methylmalate dehydratase small subunit: B0A89_07265. Then: (2R,3S)-3-Isopropylmalate <=> 2-Isopropylmaleate + H2O (R04001, EC 4.2.1.33). Catalysed by 3-isopropylmalate/(R)-2-methylmalate dehydratase large subunit: B0A89_07260; 3-isopropylmalate/(R)-2-methylmalate dehydratase small subunit: B0A89_07265.
(3) (2R,3S)-3-Isopropylmalate => 4-Methyl-2-oxopentanoate. (2R,3S)-3-Isopropylmalate + NAD+ <=> (2S)-2-Isopropyl-3-oxosuccinate + NADH + H+ (R04426, EC 1.1.1.85). Catalysed by 3-isopropylmalate dehydrogenase: B0A89_07285. Then: 4-Methyl-2-oxopentanoate + CO2 <=> (2S)-2-Isopropyl-3-oxosuccinate (R01652). Non-enzymatic.

Reaction sequence 5:
(1) D-Glucose 1-phosphate <=> dTDP-glucose. dTTP + D-Glucose 1-phosphate <=> Diphosphate + dTDP-glucose (R02328, EC 2.7.7.24). Catalysed by glucose-1-phosphate thymidylyltransferase: B0A89_03590.
(2) dTDP-glucose <=> dTDP-4-oxo-6-deoxy-D-glucose. dTDP-glucose <=> dTDP-4-oxo-6-deoxy-D-glucose + H2O (R06513, EC 4.2.1.46). Catalysed by dTDP-glucose 4,6-dehydratase: B0A89_03600.
(3) dTDP-4-oxo-6-deoxy-D-glucose <=> dTDP-4-dehydro-beta-L-rhamnose (R06514, EC 5.1.3.13). Catalysed by dTDP-4-dehydrorhamnose 3,5-epimerase: B0A89_03605.
(4) dTDP-4-dehydro-beta-L-rhamnose <=> dTDP-L-rhamnose. dTDP-L-rhamnose + NADP+ <=> dTDP-4-dehydro-beta-L-rhamnose + NADPH + H+ (R02777, EC 1.1.1.133). Catalysed by dTDP-4-dehydrorhamnose reductase: B0A89_03595.

Reaction sequence 6:
(1) L-Serine <=> O-Acetyl-L-serine. L-Serine + Acetyl-CoA <=> O-Acetyl-L-serine + CoA (R00586, EC 2.3.1.30). Catalysed by serine O-acetyltransferase: B0A89_09255.
(2) O-Acetyl-L-serine + Hydrogen sulfide <=> L-Cysteine. O-Acetyl-L-serine + Hydrogen sulfide <=> L-Cysteine + Acetate (R00897, EC 2.5.1.47). Catalysed by cysteine synthase: B0A89_00320.

Reaction sequence 7 (genes listed for only part of it):
(1) 5-Phospho-alpha-D-ribose 1-diphosphate <=> 1-(5-Phospho-D-ribosyl)-ATP. 1-(5-Phospho-D-ribosyl)-ATP + Diphosphate <=> ATP + 5-Phospho-alpha-D-ribose 1-diphosphate (R01071, EC 2.4.2.17). Catalysed by ATP phosphoribosyltransferase: B0A89_00750; ATP phosphoribosyltransferase regulatory subunit: B0A89_00755.
(2) 1-(5-Phospho-D-ribosyl)-ATP <=> Phosphoribosyl-AMP. 1-(5-Phospho-D-ribosyl)-ATP + H2O <=> Phosphoribosyl-AMP + Diphosphate (R04035, EC 3.6.1.31). Catalysed by phosphoribosyl-ATP pyrophosphohydrolase: B0A89_00110.
(3) Phosphoribosyl-AMP <=> 5-(5-Phospho-D-ribosylaminoformimino)-1-(5-phosphoribosyl)-imidazole-4-carboxamide. Phosphoribosyl-AMP + H2O <=> 5-(5-Phospho-D-ribosylaminoformimino)-1-(5-phosphoribosyl)-imidazole-4-carboxamide (R04037, EC 3.5.4.19). Catalysed by phosphoribosyl-AMP cyclohydrolase: B0A89_01640.
(4) 5-(5-Phospho-D-ribosylaminoformimino)-1-(5-phosphoribosyl)-imidazole-4-carboxamide <=> N-(5'-Phospho-D-1'-ribulosylformimino)-5-amino-1-(5''-phospho-D-ribosyl)-4-imidazolecarboxamide (R04640, EC 5.3.1.16). Catalysed by phosphoribosylformimino-5-aminoimidazole carboxamide ribotide isomerase: B0A89_13745.
(5) N-(5'-Phospho-D-1'-ribulosylformimino)-5-amino-1-(5''-phospho-D-ribosyl)-4-imidazolecarboxamide <=> D-erythro-1-(Imidazol-4-yl)glycerol 3-phosphate. N-(5'-Phospho-D-1'-ribulosylformimino)-5-amino-1-(5''-phospho-D-ribosyl)-4-imidazolecarboxamide + L-Glutamine <=> D-erythro-1-(Imidazol-4-yl)glycerol 3-phosphate + 1-(5'-Phosphoribosyl)-5-amino-4-imidazolecarboxamide + L-Glutamate (R04558, EC 4.3.2.10). Catalysed by imidazole glycerol-phosphate synthase subunit HisF: B0A89_00105; imidazole glycerol-phosphate synthase subunit HisH: B0A89_00840.
(6) D-erythro-1-(Imidazol-4-yl)glycerol 3-phosphate <=> 3-(Imidazol-4-yl)-2-oxopropyl phosphate. D-erythro-1-(Imidazol-4-yl)glycerol 3-phosphate <=> 3-(Imidazol-4-yl)-2-oxopropyl phosphate + H2O (R03457, EC 4.2.1.19). Catalysed by imidazoleglycerol-phosphate dehydratase: B0A89_00845.
(7) 3-(Imidazol-4-yl)-2-oxopropyl phosphate <=> L-Histidinol phosphate. L-Histidinol phosphate + 2-Oxoglutarate <=> 3-(Imidazol-4-yl)-2-oxopropyl phosphate + L-Glutamate (R03243, EC 2.6.1.9). Catalysed by histidinol-phosphate aminotransferase: B0A89_00605, B0A89_03045.
(8) L-Histidinol phosphate <=> L-Histidinol. Reaction R03013. No gene is listed for this step.
(9) L-Histidinol <=> L-Histidinal. L-Histidinol + NAD+ <=> L-Histidinal + NADH + H+ (R03012, EC 1.1.1.23). Catalysed by histidinol dehydrogenase: B0A89_00825.
(10) L-Histidinal <=> L-Histidine. L-Histidinal + H2O + NAD+ <=> L-Histidine + NADH + H+ (R01163, EC 1.1.1.23). Catalysed by histidinol dehydrogenase: B0A89_00825.

Reaction sequence 8 (genes listed for only part of it):
(1) D-Ribulose 1,5-bisphosphate <=> 2-Phosphoglycolate + 3-Phospho-D-glycerate. Reaction R03140. No gene is listed for this step.
(2) 2-Phosphoglycolate <=> Glycolate. 2-Phosphoglycolate + H2O <=> Glycolate + Orthophosphate (R01334, EC 3.1.3.18). Catalysed by phosphoglycolate phosphatase: B0A89_03325, B0A89_03960, B0A89_11670.
(3) Glycolate + Oxygen <=> Glyoxylate + Hydrogen peroxide (R00475, EC 1.1.3.15). Catalysed by glycolate dehydrogenase FAD-linked subunit: B0A89_11240; glycolate dehydrogenase FAD-binding subunit: B0A89_11245; glycolate dehydrogenase iron-sulfur subunit: B0A89_11250.
(4) Hydrogen peroxide <=> Oxygen. 2 Hydrogen peroxide <=> Oxygen + 2 H2O (R00009, EC 1.11.1.6). Catalysed by catalase: B0A89_07970.
(5) From the product of step 3: Glyoxylate + L-Glutamate <=> 2-Oxoglutarate + Glycine. Glycine + 2-Oxoglutarate <=> Glyoxylate + L-Glutamate (R00372, EC 2.6.1.44). Catalysed by alanine-glyoxylate transaminase / serine-glyoxylate transaminase / serine-pyruvate transaminase: B0A89_03670.
- Alternative to step 5: Glyoxylate => Glycine. L-Alanine + Glyoxylate <=> Pyruvate + Glycine (R00369, EC 2.6.1.44). Catalysed by alanine-glyoxylate transaminase / serine-glyoxylate transaminase / serine-pyruvate transaminase: B0A89_03670.
(6) Glycine <=> L-Serine. 5,10-Methylenetetrahydrofolate + Glycine + H2O <=> Tetrahydrofolate + L-Serine (R00945, EC 2.1.2.1). Catalysed by glycine hydroxymethyltransferase: glyA (B0A89_08565).
(7) L-Serine + Glyoxylate <=> Hydroxypyruvate + Glycine (R00588, EC 2.6.1.45). Catalysed by alanine-glyoxylate transaminase / serine-glyoxylate transaminase / serine-pyruvate transaminase: B0A89_03670.
(8) Hydroxypyruvate <=> D-Glycerate. D-Glycerate + NAD+ <=> Hydroxypyruvate + NADH + H+ (R01388, EC 1.1.1.26, 1.1.1.81). Catalysed by glyoxylate reductase: B0A89_08365; glyoxylate/hydroxypyruvate reductase: B0A89_00910. Alternatively: D-Glycerate + NADP+ <=> Hydroxypyruvate + NADPH + H+ (R01392, EC 1.1.1.79, 1.1.1.81). Catalysed by glyoxylate/hydroxypyruvate reductase: B0A89_00910.
(9) D-Glycerate <=> 3-Phospho-D-glycerate. Reaction R01514. No gene is listed for this step.
(10) From the product of step 7: Glycine <=> Ammonia. Glycine + Tetrahydrofolate + NAD+ <=> 5,10-Methylenetetrahydrofolate + Ammonia + CO2 + NADH + H+ (R01221, EC 1.4.1.27). Catalysed by glycine cleavage system P protein (glycine dehydrogenase): B0A89_04790; dihydrolipoyl dehydrogenase: B0A89_00625, B0A89_08670; glycine cleavage system T protein (aminomethyltransferase): gcvT (B0A89_04800); glycine cleavage system H protein: B0A89_04795.

Reaction sequence 9 (genes listed for only part of it):
(1) GTP <=> 2,5-Diamino-6-(5-phospho-D-ribosylamino)pyrimidin-4(3H)-one. GTP + 4 H2O <=> Formate + 2,5-Diamino-6-(5-phospho-D-ribosylamino)pyrimidin-4(3H)-one + 2 Orthophosphate (R00425, EC 3.5.4.25). Catalysed by 3,4-dihydroxy 2-butanone 4-phosphate synthase / GTP cyclohydrolase II: B0A89_01540.
(2) 2,5-Diamino-6-(5-phospho-D-ribosylamino)pyrimidin-4(3H)-one <=> 5-Amino-6-(5'-phosphoribosylamino)uracil. 2,5-Diamino-6-(5-phospho-D-ribosylamino)pyrimidin-4(3H)-one + H2O <=> 5-Amino-6-(5'-phosphoribosylamino)uracil + Ammonia (R03459, EC 3.5.4.26). Catalysed by diaminohydroxyphosphoribosylaminopyrimidine deaminase / 5-amino-6-(5-phosphoribosylamino)uracil reductase: B0A89_01570.
(3) 5-Amino-6-(5'-phosphoribosylamino)uracil <=> 5-Amino-6-(5'-phospho-D-ribitylamino)uracil. 5-Amino-6-(5'-phospho-D-ribitylamino)uracil + NADP+ <=> 5-Amino-6-(5'-phosphoribosylamino)uracil + NADPH + H+ (R03458, EC 1.1.1.193). Catalysed by diaminohydroxyphosphoribosylaminopyrimidine deaminase / 5-amino-6-(5-phosphoribosylamino)uracil reductase: B0A89_01570.
(4) 5-Amino-6-(5'-phospho-D-ribitylamino)uracil <=> 5-Amino-6-(1-D-ribitylamino)uracil. Reaction R07280. No gene is listed for this step.
(5) New starting compound: D-Ribulose 5-phosphate <=> L-3,4-Dihydroxybutan-2-one 4-phosphate. D-Ribulose 5-phosphate <=> L-3,4-Dihydroxybutan-2-one 4-phosphate + Formate (R07281, EC 4.1.99.12). Catalysed by 3,4-dihydroxy 2-butanone 4-phosphate synthase / GTP cyclohydrolase II: B0A89_01540.
(6) 5-Amino-6-(1-D-ribitylamino)uracil + L-3,4-Dihydroxybutan-2-one 4-phosphate <=> 6,7-Dimethyl-8-(D-ribityl)lumazine. 5-Amino-6-(1-D-ribitylamino)uracil + L-3,4-Dihydroxybutan-2-one 4-phosphate <=> 6,7-Dimethyl-8-(D-ribityl)lumazine + 2 H2O + Orthophosphate (R04457, EC 2.5.1.78). Catalysed by 6,7-dimethyl-8-ribityllumazine synthase: B0A89_01535.
(7) 6,7-Dimethyl-8-(D-ribityl)lumazine <=> Riboflavin. 2 6,7-Dimethyl-8-(D-ribityl)lumazine <=> Riboflavin + 5-Amino-6-(1-D-ribitylamino)uracil (R00066, EC 2.5.1.9). Catalysed by riboflavin synthase: B0A89_01550.
(8) Riboflavin <=> FMN. ATP + Riboflavin <=> ADP + FMN (R00549, EC 2.7.1.26). Catalysed by riboflavin kinase / FMN adenylyltransferase: B0A89_13390.
(9) FMN <=> FAD. ATP + FMN <=> Diphosphate + FAD (R00161, EC 2.7.7.2). Catalysed by riboflavin kinase / FMN adenylyltransferase: B0A89_13390.

Reaction sequence 10 (genes listed for only part of it):
(1) L-Glutamate <=> L-Glutamyl-tRNA(Glu). tRNA(Glu) + L-Glutamate + ATP <=> L-Glutamyl-tRNA(Glu) + Diphosphate + AMP (R05578, EC 6.1.1.17). Catalysed by glutamyl-tRNA synthetase: B0A89_03340, B0A89_12240.
(2) L-Glutamyl-tRNA(Glu) <=> (S)-4-Amino-5-oxopentanoate. Reaction R04109. No gene is listed for this step.
(3) (S)-4-Amino-5-oxopentanoate <=> 5-Aminolevulinate. Reaction R02272. No gene is listed for this step.
(4) 5-Aminolevulinate <=> Porphobilinogen. 2 5-Aminolevulinate <=> Porphobilinogen + 2 H2O (R00036, EC 4.2.1.24). Catalysed by porphobilinogen synthase: B0A89_13805.
(5) Porphobilinogen <=> Hydroxymethylbilane. 4 Porphobilinogen + H2O <=> Hydroxymethylbilane + 4 Ammonia (R00084, EC 2.5.1.61). Catalysed by hydroxymethylbilane synthase: B0A89_01175.
(6) Hydroxymethylbilane <=> Uroporphyrinogen III. Hydroxymethylbilane <=> Uroporphyrinogen III + H2O (R03165, EC 4.2.1.75). Catalysed by uroporphyrinogen-III synthase: B0A89_03180.
(7) Uroporphyrinogen III <=> Coproporphyrinogen III. Uroporphyrinogen III <=> Coproporphyrinogen III + 4 CO2 (R03197, EC 4.1.1.37). Catalysed by uroporphyrinogen decarboxylase: B0A89_01180.
(8) Coproporphyrinogen III <=> Protoporphyrinogen IX. Coproporphyrinogen III + Oxygen <=> Protoporphyrinogen IX + 2 CO2 + 2 H2O (R03220, EC 1.3.3.3). Catalysed by coproporphyrinogen III oxidase: B0A89_01190. Alternatively: Coproporphyrinogen III + 2 S-Adenosyl-L-methionine <=> Protoporphyrinogen IX + 2 CO2 + 2 L-Methionine + 2 5'-Deoxyadenosine (R06895, EC 1.3.98.3). Catalysed by oxygen-independent coproporphyrinogen III oxidase: B0A89_01265.
(9) Protoporphyrinogen IX => Protoporphyrin. Protoporphyrinogen IX + 3 Acceptor <=> Protoporphyrin + 3 Reduced acceptor (R12605, EC 1.3.99.-). Catalysed by protoporphyrinogen IX oxidase: B0A89_05745.
(10) Protoporphyrin <=> Heme. Protoporphyrin + Fe2+ <=> Heme + 2 H+ (R00310, EC 4.98.1.1). Catalysed by protoporphyrin/coproporphyrin ferrochelatase: B0A89_02900.

Reaction sequence 11 (genes listed for only part of it):
(1) L-Aspartate <=> 4-Phospho-L-aspartate. ATP + L-Aspartate <=> ADP + 4-Phospho-L-aspartate (R00480, EC 2.7.2.4). Catalysed by aspartate kinase: B0A89_03500.
(2) 4-Phospho-L-aspartate <=> L-Aspartate 4-semialdehyde. L-Aspartate 4-semialdehyde + Orthophosphate + NADP+ <=> 4-Phospho-L-aspartate + NADPH + H+ (R02291, EC 1.2.1.11). Catalysed by aspartate-semialdehyde dehydrogenase: B0A89_05970.
(3) L-Aspartate 4-semialdehyde <=> (2S,4S)-4-Hydroxy-2,3,4,5-tetrahydrodipicolinate. L-Aspartate 4-semialdehyde + Pyruvate <=> (2S,4S)-4-Hydroxy-2,3,4,5-tetrahydrodipicolinate + H2O (R10147, EC 4.3.3.7). Catalysed by 4-hydroxy-tetrahydrodipicolinate synthase: B0A89_03040.
(4) (2S,4S)-4-Hydroxy-2,3,4,5-tetrahydrodipicolinate <=> 2,3,4,5-Tetrahydrodipicolinate. 2,3,4,5-Tetrahydrodipicolinate + NAD+ + H2O <=> (2S,4S)-4-Hydroxy-2,3,4,5-tetrahydrodipicolinate + NADH + H+ (R04198, EC 1.17.1.8). Catalysed by 4-hydroxy-tetrahydrodipicolinate reductase: B0A89_04600. Alternatively: 2,3,4,5-Tetrahydrodipicolinate + NADP+ + H2O <=> (2S,4S)-4-Hydroxy-2,3,4,5-tetrahydrodipicolinate + NADPH + H+ (R04199, EC 1.17.1.8). Catalysed by 4-hydroxy-tetrahydrodipicolinate reductase: B0A89_04600.
(5) 2,3,4,5-Tetrahydrodipicolinate <=> LL-2,6-Diaminoheptanedioate. Reaction R07613. No gene is listed for this step.
(6) LL-2,6-Diaminoheptanedioate <=> meso-2,6-Diaminoheptanedioate (R02735, EC 5.1.1.7). Catalysed by diaminopimelate epimerase: B0A89_06485.
(7) meso-2,6-Diaminoheptanedioate <=> L-Lysine. meso-2,6-Diaminoheptanedioate <=> L-Lysine + CO2 (R00451, EC 4.1.1.20). Catalysed by diaminopimelate decarboxylase: B0A89_03300.

Reaction sequence 12 (genes listed for only part of it):
(1) D-Glyceraldehyde 3-phosphate + Pyruvate <=> 1-Deoxy-D-xylulose 5-phosphate. Pyruvate + D-Glyceraldehyde 3-phosphate <=> 1-Deoxy-D-xylulose 5-phosphate + CO2 (R05636, EC 2.2.1.7). Catalysed by 1-deoxy-D-xylulose-5-phosphate synthase: B0A89_06505.
(2) 1-Deoxy-D-xylulose 5-phosphate <=> 2-C-Methyl-D-erythritol 4-phosphate. Reaction R05688. No gene is listed for this step.
(3) 2-C-Methyl-D-erythritol 4-phosphate <=> 4-(Cytidine 5'-diphospho)-2-C-methyl-D-erythritol. 2-C-Methyl-D-erythritol 4-phosphate + CTP <=> 4-(Cytidine 5'-diphospho)-2-C-methyl-D-erythritol + Diphosphate (R05633, EC 2.7.7.60). Catalysed by 2-C-methyl-D-erythritol 4-phosphate cytidylyltransferase / 2-C-methyl-D-erythritol 2,4-cyclodiphosphate synthase: B0A89_13365.
(4) 4-(Cytidine 5'-diphospho)-2-C-methyl-D-erythritol <=> 2-Phospho-4-(cytidine 5'-diphospho)-2-C-methyl-D-erythritol. 4-(Cytidine 5'-diphospho)-2-C-methyl-D-erythritol + ATP <=> 2-Phospho-4-(cytidine 5'-diphospho)-2-C-methyl-D-erythritol + ADP (R05634, EC 2.7.1.148). Catalysed by 4-diphosphocytidyl-2-C-methyl-D-erythritol kinase: B0A89_07315.
(5) 2-Phospho-4-(cytidine 5'-diphospho)-2-C-methyl-D-erythritol <=> 2-C-Methyl-D-erythritol 2,4-cyclodiphosphate. 2-Phospho-4-(cytidine 5'-diphospho)-2-C-methyl-D-erythritol <=> 2-C-Methyl-D-erythritol 2,4-cyclodiphosphate + CMP (R05637, EC 4.6.1.12). Catalysed by 2-C-methyl-D-erythritol 4-phosphate cytidylyltransferase / 2-C-methyl-D-erythritol 2,4-cyclodiphosphate synthase: B0A89_13365.
(6) 2-C-Methyl-D-erythritol 2,4-cyclodiphosphate <=> 1-Hydroxy-2-methyl-2-butenyl 4-diphosphate. 2-C-Methyl-D-erythritol 2,4-cyclodiphosphate + 2 Reduced ferredoxin <=> 1-Hydroxy-2-methyl-2-butenyl 4-diphosphate + H2O + 2 Oxidized ferredoxin (R08689, EC 1.17.7.1). Catalysed by (E)-4-hydroxy-3-methylbut-2-enyl-diphosphate synthase: B0A89_01855. Alternatively: 1-Hydroxy-2-methyl-2-butenyl 4-diphosphate + H2O + Oxidized flavodoxin <=> 2-C-Methyl-D-erythritol 2,4-cyclodiphosphate + Reduced flavodoxin (R10859, EC 1.17.7.3). Catalysed by (E)-4-hydroxy-3-methylbut-2-enyl-diphosphate synthase: B0A89_01855.
(7) 1-Hydroxy-2-methyl-2-butenyl 4-diphosphate <=> Isopentenyl diphosphate. 1-Hydroxy-2-methyl-2-butenyl 4-diphosphate + 2 Reduced ferredoxin + 2 H+ <=> Isopentenyl diphosphate + 2 Oxidized ferredoxin + H2O (R05884, EC 1.17.7.4). Catalysed by 4-hydroxy-3-methylbut-2-en-1-yl diphosphate reductase: B0A89_00045.
(8) Isopentenyl diphosphate <=> Dimethylallyl diphosphate. Reaction R01123. No gene is listed for this step.

Reaction sequence 13 (genes listed for only part of it):
(1) Acetyl-CoA + Oxaloacetate <=> Citrate. Citrate + CoA <=> Acetyl-CoA + H2O + Oxaloacetate (R00351, EC 2.3.3.1). Catalysed by citrate synthase: B0A89_12235.
(2) Citrate <=> cis-Aconitate. Citrate <=> cis-Aconitate + H2O (R01325, EC 4.2.1.3). Catalysed by aconitate hydratase A / 2-methylisocitrate dehydratase: B0A89_10470.
(3) cis-Aconitate <=> Isocitrate. Isocitrate <=> cis-Aconitate + H2O (R01900, EC 4.2.1.3). Catalysed by aconitate hydratase A / 2-methylisocitrate dehydratase: B0A89_10470.
(4) Isocitrate <=> Glyoxylate. Reaction R00479. No gene is listed for this step.
(5) Acetyl-CoA + Glyoxylate <=> (S)-Malate. (S)-Malate + CoA <=> Acetyl-CoA + H2O + Glyoxylate (R00472, EC 2.3.3.9). Catalysed by malate synthase: B0A89_08070.
(6) (S)-Malate <=> Oxaloacetate. (S)-Malate + NAD+ <=> Oxaloacetate + NADH + H+ (R00342, EC 1.1.1.37). Catalysed by malate dehydrogenase: B0A89_09540.

Reaction sequence 14 (genes listed for only part of it):
(1) Chorismate <=> 4-Hydroxybenzoate. Reaction R01302. No gene is listed for this step.
(2) 4-Hydroxybenzoate + all-trans-Polyprenyl diphosphate <=> 4-Hydroxy-3-polyprenylbenzoate. all-trans-Polyprenyl diphosphate + 4-Hydroxybenzoate <=> 4-Hydroxy-3-polyprenylbenzoate + Diphosphate (R05000, EC 2.5.1.39). Catalysed by 4-hydroxybenzoate polyprenyltransferase: B0A89_06575.
(3) 4-Hydroxy-3-polyprenylbenzoate <=> 2-Polyprenylphenol. Reaction R04985. No gene is listed for this step.
(4) 2-Polyprenylphenol <=> 2-Polyprenyl-6-hydroxyphenol. Reaction R08768. No gene is listed for this step.
(5) 2-Polyprenyl-6-hydroxyphenol <=> 2-Polyprenyl-6-methoxyphenol. 2-Polyprenyl-6-hydroxyphenol + S-Adenosyl-L-methionine <=> 2-Polyprenyl-6-methoxyphenol + S-Adenosyl-L-homocysteine (R08769, EC 2.1.1.222). Catalysed by 2-polyprenyl-6-hydroxyphenyl methylase / 3-demethylubiquinone-9 3-methyltransferase: B0A89_06640.
(6) 2-Polyprenyl-6-methoxyphenol <=> 2-Methoxy-6-all-trans-polyprenyl-1,4-benzoquinol. 2-Polyprenyl-6-methoxyphenol + Oxygen <=> 2-Methoxy-6-all-trans-polyprenyl-1,4-benzoquinol + H2O (R12658, EC 1.14.13.-). Catalysed by 2-octaprenyl-6-methoxyphenol hydroxylase: B0A89_07130, B0A89_07995.
(7) 2-Methoxy-6-all-trans-polyprenyl-1,4-benzoquinol <=> 5-Methoxy-2-methyl-3-(all-trans-polyprenyl)benzene-1,4-diol. S-Adenosyl-L-methionine + 2-Methoxy-6-all-trans-polyprenyl-1,4-benzoquinol <=> S-Adenosyl-L-homocysteine + 5-Methoxy-2-methyl-3-(all-trans-polyprenyl)benzene-1,4-diol (R09737, EC 2.1.1.201). Catalysed by demethylmenaquinone methyltransferase / 2-methoxy-6-polyprenyl-1,4-benzoquinol methylase: B0A89_08710.
(8) 5-Methoxy-2-methyl-3-(all-trans-polyprenyl)benzene-1,4-diol <=> 3-Demethylubiquinol. Reaction R12067. No gene is listed for this step.
(9) 3-Demethylubiquinol <=> Ubiquinol. S-Adenosyl-L-methionine + 3-Demethylubiquinol <=> S-Adenosyl-L-homocysteine + Ubiquinol (R12657, EC 2.1.1.64). Catalysed by 2-polyprenyl-6-hydroxyphenyl methylase / 3-demethylubiquinone-9 3-methyltransferase: B0A89_06640.

Reaction sequence 15 (genes listed for only part of it):
(1) L-Aspartate <=> 4-Phospho-L-aspartate. Reaction R00480 (B0A89_03500), as in step 1 of reaction sequence 11.
(2) 4-Phospho-L-aspartate <=> L-Aspartate 4-semialdehyde. Reaction R02291 (B0A89_05970), as in step 2 of reaction sequence 11.
(3) L-Aspartate 4-semialdehyde <=> L-Homoserine. L-Homoserine + NAD+ <=> L-Aspartate 4-semialdehyde + NADH + H+ (R01773, EC 1.1.1.3). Catalysed by homoserine dehydrogenase: B0A89_13710. Alternatively: L-Homoserine + NADP+ <=> L-Aspartate 4-semialdehyde + NADPH + H+ (R01775, EC 1.1.1.3). Catalysed by homoserine dehydrogenase: B0A89_13710.
(4) L-Homoserine <=> O-Phospho-L-homoserine. Reaction R01771. No gene is listed for this step.
(5) O-Phospho-L-homoserine <=> L-Threonine. O-Phospho-L-homoserine + H2O <=> L-Threonine + Orthophosphate (R01466, EC 4.2.3.1). Catalysed by threonine synthase: B0A89_09085.

Reaction sequence 16 (genes listed for only part of it):
(1) Ammonia <=> L-Glutamine. ATP + L-Glutamate + Ammonia <=> ADP + Orthophosphate + L-Glutamine (R00253, EC 6.3.1.2). Catalysed by glutamine synthetase: B0A89_00580, B0A89_02095, B0A89_10660.
(2) L-Glutamine <=> Carbamoyl phosphate. 2 ATP + L-Glutamine + HCO3- + H2O <=> 2 ADP + Orthophosphate + L-Glutamate + Carbamoyl phosphate (R00575, EC 6.3.5.5). Catalysed by carbamoyl-phosphate synthase large subunit: B0A89_09495; carbamoyl-phosphate synthase small subunit: B0A89_13905.
(3) Carbamoyl phosphate <=> L-Citrulline. Carbamoyl phosphate + L-Ornithine <=> Orthophosphate + L-Citrulline (R01398, EC 2.1.3.3). Catalysed by ornithine carbamoyltransferase: B0A89_06870.
(4) L-Citrulline <=> N-(L-Arginino)succinate. ATP + L-Citrulline + L-Aspartate <=> AMP + Diphosphate + N-(L-Arginino)succinate (R01954, EC 6.3.4.5). Catalysed by argininosuccinate synthase: B0A89_03525.
(5) N-(L-Arginino)succinate <=> L-Arginine. N-(L-Arginino)succinate <=> Fumarate + L-Arginine (R01086, EC 4.3.2.1). Catalysed by argininosuccinate lyase: B0A89_03310.
(6) L-Arginine <=> CO2 + Ammonia. Reaction R13308. No gene is listed for this step.

Reaction sequence 17:
(1) Chorismate <=> Prephenate (R01715, EC 5.4.99.5). Catalysed by chorismate mutase: B0A89_06960.
(2) Prephenate <=> Phenylpyruvate. Prephenate <=> Phenylpyruvate + H2O + CO2 (R01373, EC 4.2.1.51). Catalysed by prephenate dehydratase: B0A89_11300.
(3) Phenylpyruvate <=> L-Phenylalanine. L-Phenylalanine + 2-Oxoglutarate <=> Phenylpyruvate + L-Glutamate (R00694, EC 2.6.1.1, 2.6.1.9). Catalysed by aspartate aminotransferase: B0A89_08085; aspartate aminotransferase: B0A89_03070; histidinol-phosphate aminotransferase: B0A89_00605, B0A89_03045.

Reaction sequence 18 (genes listed for only part of it):
(1) Dimethylallyl diphosphate + Isopentenyl diphosphate <=> Geranyl diphosphate. Dimethylallyl diphosphate + Isopentenyl diphosphate <=> Diphosphate + Geranyl diphosphate (R01658, EC 2.5.1.1). Catalysed by farnesyl diphosphate synthase: B0A89_06500.
(2) Geranyl diphosphate + Isopentenyl diphosphate <=> trans,trans-Farnesyl diphosphate. Geranyl diphosphate + Isopentenyl diphosphate <=> Diphosphate + trans,trans-Farnesyl diphosphate (R02003, EC 2.5.1.10). Catalysed by farnesyl diphosphate synthase: B0A89_06500.
(3) trans,trans-Farnesyl diphosphate + Isopentenyl diphosphate <=> Geranylgeranyl diphosphate. Reaction R02061. No gene is listed for this step.

Further reactions:
- Geranylgeranyl diphosphate <=> Prephytoene diphosphate. 2 Geranylgeranyl diphosphate <=> Diphosphate + Prephytoene diphosphate (R02065, EC 2.5.1.32). Catalysed by 15-cis-phytoene synthase: B0A89_00675.
- Prephytoene diphosphate <=> 15-cis-Phytoene. Prephytoene diphosphate <=> Diphosphate + 15-cis-Phytoene (R04218, EC 2.5.1.32). Catalysed by 15-cis-phytoene synthase: B0A89_00675.
- Acetyl-CoA <=> Acetoacetyl-CoA. 2 Acetyl-CoA <=> CoA + Acetoacetyl-CoA (R00238, EC 2.3.1.9). Catalysed by acetyl-CoA C-acetyltransferase: B0A89_08010, B0A89_09655, B0A89_14365.
- Demethylmenaquinol <=> Menaquinol. Demethylmenaquinol + S-Adenosyl-L-methionine <=> Menaquinol + S-Adenosyl-L-homocysteine (R09736, EC 2.1.1.163). Catalysed by demethylmenaquinone methyltransferase / 2-methoxy-6-polyprenyl-1,4-benzoquinol methylase: B0A89_08710.
- D-Fructose 6-phosphate <=> D-Mannose 6-phosphate. D-Mannose 6-phosphate <=> D-Fructose 6-phosphate (R00772, EC 5.3.1.8). Catalysed by mannose-1-phosphate guanylyltransferase / mannose-6-phosphate isomerase: B0A89_11910.
- D-Mannose 6-phosphate <=> D-Mannose 1-phosphate (R01818, EC 5.4.2.8). Catalysed by phosphomannomutase: B0A89_03385.
- D-Mannose 1-phosphate <=> GDP-mannose. GTP + D-Mannose 1-phosphate <=> Diphosphate + GDP-mannose (R00885, EC 2.7.7.13). Catalysed by mannose-1-phosphate guanylyltransferase / mannose-6-phosphate isomerase: B0A89_11910.
- Glycine <=> 5-Aminolevulinate. Succinyl-CoA + Glycine <=> 5-Aminolevulinate + CoA + CO2 (R00830, EC 2.3.1.37). Catalysed by 5-aminolevulinate synthase: B0A89_01865.
- Uroporphyrinogen III <=> Precorrin 2. 2 S-Adenosyl-L-methionine + Uroporphyrinogen III <=> 2 S-Adenosyl-L-homocysteine + Precorrin 2 (R03194, EC 2.1.1.107). Catalysed by uroporphyrin-III C-methyltransferase: B0A89_10200.
- Anthraniloyl-CoA <=> 2-Methylquinolin-4-ol. Anthraniloyl-CoA + 2 Malonyl-CoA <=> 2-Methylquinolin-4-ol + 3 CO2 + 3 CoA (R12049, EC 2.3.1.-). Catalysed by acyl carrier protein: B0A89_07100, B0A89_11930.
- Indoleglycerol phosphate <=> Indole. Indoleglycerol phosphate <=> Indole + D-Glyceraldehyde 3-phosphate (R02340, EC 4.2.1.20). Catalysed by tryptophan synthase alpha chain: B0A89_12250; tryptophan synthase beta chain: B0A89_00515.
- L-Methionine <=> S-Adenosyl-L-methionine. Orthophosphate + Diphosphate + S-Adenosyl-L-methionine <=> ATP + L-Methionine + H2O (R00177, EC 2.5.1.6). Catalysed by S-adenosylmethionine synthetase: B0A89_11640.
- L-Arogenate <=> L-Tyrosine. L-Arogenate + NAD+ <=> L-Tyrosine + CO2 + NADH + H+ (R00732, EC 1.3.1.43). Catalysed by cyclohexadieny/prephenate dehydrogenase: B0A89_00600.
- L-Arogenate <=> L-Phenylalanine. L-Arogenate <=> L-Phenylalanine + H2O + CO2 (R00691, EC 4.2.1.51). Catalysed by prephenate dehydratase: B0A89_11300.
- 3-Dehydroshikimate <=> 3,4-Dihydroxybenzoate. 3-Dehydroshikimate <=> 3,4-Dihydroxybenzoate + H2O (R01627, EC 4.2.1.118). Catalysed by 3-dehydroshikimate dehydratase: B0A89_08860.

This pathway is Biosynthesis of secondary metabolites - Paracoccus contaminans.
KEGG pathway pcon01110
Class: Pathway map
